One subsystem of AGORA2 Streptococcus agalactiae CCUG 37740, a genome-scale metabolic model of Streptococcus agalactiae CCUG 37740, version 2.01: 481 reactions and 124 genes.

reaction | equation | compartment | EC | gene rule | PMID
Demand for ATP, Cytosolic | ATP + H2O => ADP + H+ + phosphate | cytosol | - | - | -
DNA replication | => DNA replication | cytosol | - | (SAG0063_RS120395 or QOR44_RS03030 [WP_001106189.1] or gyrB [WP_000134196.1]) and (WP_000734872.1 or SAG0063_RS111325) and SAG0063_RS112890 and (dnaA [WP_000138202.1] or SAG0063_RS119965) and unknown gene and (SAG0063_RS112210 or WP_001152975.1) and SAG0063_RS111795 and SAG0063_RS116395 and SAG0063_RS120775 and (WP_000246611.1 or SAG0063_RS115930) and SAG0063_RS118215 and (SAG0063_RS120860 or SAG0063_RS112305) and (QOR44_RS07790 [WP_000351869.1] or SAG0063_RS118500) and SAG0063_RS120780 and (SAG0063_RS114020 or WP_017645366.1 or WP_000609586.1) and (SAG0063_RS118495 or WP_000221690.1) and SAG0063_RS119970 and SAG0063_RS112690 and (SAG0063_RS121170 or SAG0063_RS118620) and SAG0063_RS112590 and SAG0063_RS118405 and unknown gene and SAG0063_RS114870 | -
Protein biosynthesis | => Protein biosynthesis | cytosol | - | SAG0063_RS114375 and SAG0063_RS119185 and SAG0063_RS114380 and SAG0063_RS116725 and SAG0063_RS117080 and SAG0063_RS117100 and SAG0063_RS111315 and SAG0063_RS117155 and SAG0063_RS119160 and SAG0063_RS116465 and SAG0063_RS119165 and SAG0063_RS117120 and SAG0063_RS117200 and SAG0063_RS112485 and SAG0063_RS114655 and SAG0063_RS112780 and SAG0063_RS119445 and SAG0063_RS119780 and SAG0063_RS117130 and SAG0063_RS116300 and SAG0063_RS117110 and SAG0063_RS112260 and SAG0063_RS121205 and SAG0063_RS114015 and SAG0063_RS117125 and SAG0063_RS115390 and SAG0063_RS113335 and SAG0063_RS117165 and SAG0063_RS116470 and SAG0063_RS118840 and SAG0063_RS117090 and SAG0063_RS117190 and SAG0063_RS117085 and SAG0063_RS111670 and (SAG0063_RS114300 or SAG0063_RS117135) and SAG0063_RS117150 and SAG0063_RS118845 and SAG0063_RS117140 and SAG0063_RS117095 and SAG0063_RS111620 and SAG0063_RS113525 and SAG0063_RS119765 and SAG0063_RS114495 and SAG0063_RS120540 and (WP_017645465.1 or SAG0063_RS114875) and SAG0063_RS116520 and SAG0063_RS117105 and SAG0063_RS117065 and SAG0063_RS117435 and SAG0063_RS116495 and unknown gene and SAG0063_RS118335 and SAG0063_RS114645 and SAG0063_RS111860 and SAG0063_RS119155 and SAG0063_RS119915 and SAG0063_RS117070 and SAG0063_RS117160 and SAG0063_RS117145 and SAG0063_RS117185 and SAG0063_RS112495 and SAG0063_RS117510 and SAG0063_RS114025 and SAG0063_RS119150 and SAG0063_RS113070 and SAG0063_RS111610 and SAG0063_RS117115 and SAG0063_RS121200 and SAG0063_RS111545 and SAG0063_RS120495 and (SAG0063_RS121355 or WP_000282854.1) and unknown gene and SAG0063_RS117075 and SAG0063_RS116155 and SAG0063_RS120465 and SAG0063_RS118835 and SAG0063_RS111550 | -
RNA transcription | => RNA transcription | cytosol | - | SAG0063_RS119095 and SAG0063_RS111800 and SAG0063_RS111815 and SAG0063_RS111820 and SAG0063_RS119550 and unknown genes and SAG0063_RS115275 and SAG0063_RS116715 and SAG0063_RS116710 and SAG0063_RS117195 and (SAG0063_RS115130 or WP_000754611.1) and (SAG0063_RS111330 or rpoD [WP_000818341.1]) | -
Boundary reactions, cytosol, leaves the system: 5-deoxyribose; 5-Methylthio-D-ribose; Hydroquinone; Sodium; Biotin; 5-Deoxyadenosine; teichuronic acid (GlcA + GalNac, 45 repeating unit).
Boundary reactions, cytosol, both ways: 4,5-dihydroxy-2,3-pentanedione; Produced biomass; Peptidoglycan polymer (n-1 subunits); Sulfur.
Boundary reactions, extracellular space, both ways: 1-hydroxy S-ibuprofen; 1-hydroxy S-ibuprofen-glucuronide; 1-OH-midazolam-glucuronide; 1-OH-midazolam; meso-2,6-Diaminoheptanedioate; 2-hydroxy-atorvastatin-acid / ortho-hydroxy-atorvastatin acid; 2-hydroxy-atorvastatin-acyl-glucuronide; 2-hydroxy-atorvastatin-lactone / ortho-hydroxy-atorvastatin lactone; 2-hydroxy-atorvastatin-lactone-glucuronide; 2-hydroxy-S-ibuprofen; 2-hydroxy S-ibuprofen-glucuronide; 2-Hydroxycarbamazepine; 2-Hydroxy Carbamazepine Glucuronide; 2-Hydroxymetronidazole; 2-Hydroxymetronidazole Glucuronide; 3-hydroxy S-ibuprofen; 3-hydroxy S-ibuprofen-glucuronide; 3-methoxy-acetaminophen; 3-Hydroxycarbamazepine; 3-Hydroxy Carbamazepine Glucuronide; 3-Hydroxydesloratadine; 3-Hydroxydesloratadine Glucuronide; 3-Hydroxy N-Desethylamiodarone (3-Hydroxy_MDEA) (M8); 3-Hydroxy N-Desethylamiodarone Glucuronide (3-Hydroxy_MDEA_Glc) (M15); 3-Hydroxymorphinan; 3-Hydroxymorphinan O-Glucuronide; 4-Amino-5-hydroxymethyl-2-methylpyrimidine; 4-Dehydroxytempol; 4-Dehydroxytempol 1-O-Glucuronide; 4-OH-midazolam-glucuronide; 4-Hydroxydiclofenac; 4-Hydroxydiclofenac Glucuronide; 4-Hydroxybenzyl Ketoprofen; 4-Hydroxybenzyl Ketoprofen Glucuronide; 4-Hydroxy Levamisole (M1); 4-Hydroxy Levamisole Glucuronide; 4-Hydroxymethamphetamine; 4-Hydroxymethamphetamine Glucuronide; 4-Hydroxypropanolol; 4-Hydroxypropranolol Glucuronide; 4-Hydroxytriazolam; 4-Hydroxy Triazolam Glucuronide; 4-Hydroxyvoriconazole; 4-Hydroxyvoriconazole Glucuronide; 4-OH-midazolam; 5-Hydroxy-Sulfapyridine; 5-Hydroxy-Sulfapyridine-O-Glucuronide; 5-hydroxy-fluvastatin; 5-hydroxy-fluvastatin-glucuronide; 6-beta-OH-gliclazide; 6-beta-OH-gliclazide-glucuronide; 6-hydroxy-fluvastatin; 6-hydroxy-fluvastatin-glucuronide; 7-Aminoclonazepam; 7-beta-OH-gliclazide; 7-beta-OH-gliclazide-glucuronide; 7-hydroxy-Efavirenz; 7-hydroxy-Efavirenz Glucuronide; 8,14-Dihydroxyefavirenz; 8,14-Dihydroxyefavirenz Glucuronide; 8-hydroxy-Efavirenz; 8-hydroxy-Efavirenz Glucuronide; chenodeoxycholate; N-Hydroxylated Phenacetin; N-Hydroxylated Phenacetin Glucuronide; R-6-Hydroxywarfarin; R-6-Hydroxywarfarin Glucuronate; R-7-Hydroxywarfarin; R-7-Hydroxy Warfarin Glucuronate; R-8-Hydroxywarfarin; R-8-Hydroxywarfarin Glucuronate; S-4-Hydroxywarfarin; S-4-Hydroxywarfarin Glucuronate; S-6-Hydroxywarfarin; S-6-Hydroxywarfarin Glucuronate; Acetate; Acetyl 4-Aminobenzoylglycine; Acetyl 4-Aminobenzoylglycine Glucuronide; Acetaldehyde; N-acetyl-D-glucosamine; acetaminophen/ paracetamol; Acetaminophen Glucuronide; Acetaminophen glucuronide; N-acetylneuraminate; (R)-Acetoin; Adenine; Adenosylcobalamin; L-alanine; L-alanyl-L-aspartate; L-alanyl-L-glutamine; L-alanyl-L-glutamate; L-alanylglycine; L-alanyl-L-histidine; L-alanyl-L-leucine; L-alanyl-L-threonine; 4-Hydroxyalprazolam; 4-Hydroxyalprazolam Glucuronide; Alpha-Hydroxyalprazolam; Alpha-Hydroxyalprazolam Glucuronide; Desmethylalfentanil (AM14); Desmethylalfentanil Glucuronide (AM14 Glucuronide); AM1c (cyclosporine); AM1c-glucuronide (cyclosporine); N-(4-Hydroxyphenyl)Propanamide (AM5); N-(4-Hydroxyphenyl)Propanamide Glucuronide (AM5 Glucuronide); Desmethylnoralfentanil (AM6); Desmethylnoralfentanil Glucuronide (AM6 Glucuronide); Amiodarone; Carboxylamiodarone (M12); Carboxylamiodarone Glucuronide (M19); Amiodarone Glucuronide (M16); 4-Aminobenzoylglycine; 4-Aminobenzoylglycine Glucuronide; Oxidation Product Of M3 M6; Amantadine M6 Glucuronide; 7-Amino Nitrozepam; L-arabinose; Arbutin; L-arginine; Arsenobetaine; L-asparagine; L-aspartate; atorvastatin-acid; atorvastatin-acyl-glucuronide / G2; atorvastatin-ether-glucuronide -G1; atorvastatin-lactone; atorvastatin-lactone-ether-glucuronide / G3; (Bis-(P-Hydroxyphenyl)-Pyridyl-2-Methane; Bis-(P-Hydroxy-Phenyl)-Pyridyl-2-Methane Glucuronide; BILR 355; BILR M10; BILR M12; BILR M14; BILR M15; BILR M16; BILR M7; Bosentan; Bosentan Glucuronide; Biotin; benzoate; Benzoic Acid Glucuronide; calcium(2+); S-carboxy ibuprofen; S-carboxy ibuprofen glucuronide; Carbamazepine; Carbamazepine Glucuronide; Cadmium; CD6168; CD6168 Glucuronide; cellobiose.
Boundary reactions, extracellular space, both ways: L-cysteinylglycine; Chloramphenicol; Chloramphenicol 3-Glucuronide; Choline; Cholate; Choline sulfate; Citrate; Chloride; Celecoxib; Carboxycelecoxib; Carboxycelecoxib Glucuronide; Celecoxib Glucuronide; Clopidogrel Carboxylic Acid; Clopidogrel Acyl-Beta-D-Glucuronide; Carbon dioxide; Co2+; L-Carnitine; cerivastatin-M1; cerivastatin-M23; crotonobetaine; Cu2+; cerivastatin-M1-glucuronide; cerivastatin-M23-glucuronide; L-cysteine; Clonazepam; Deaminated Amiodarone (M5); Deaminated Amiodarone Glucuronide (M14); Diclofenac; Diclofenac Acyl Glucuronide; deoxycholic acid; Di-N-Desethylamiodarone (DDEA); Di-N-Desethylamiodarone Glucuronide Conjugate (DDEA_Glc); Desmethylastemizole; Desmethylastemozole Glucuronide; Gemcitabine; 2,2-Difluorodeoxyuridine; glycochenodeoxycholate; 1,4-Dihydroxy-2-naphthoate; Diacetyl; Digoxin; Digoxin 16-Glucuronide; Deleobuvir; Deleobuvir Glucuronide; 5-O-Desmethyl Donepezil; 6-O-Desmethyldonepezil; Donepezil Metabolite M11; Donepezil Metabolite M12; Donepezil Metabolite M13; Donepezil Metabolite M14; Donepezil Metabolite M9; Etravarine Dihydroxylated (M4, M5, M6); Etravarine Dihydroxylated Glucuronide; Dihydroxyvoriconazole; Dihydroxyvoriconazole Glucuronide; 2-deoxy-D-ribose; Dextrorphan; Dextrorphan O-Glucuronide; Efavirenz; Efavirenz Glucuronide; Eltrombopag; Eltrombopag Glucuronide (M2); Eltrombopag M3 (Glucuronide Conjugate); Eltrombopag M4 (Glucuronide Conjugate); Estradiol c; 17beta-estradiol 3-glucosiduronic acid; Estriol c; 16-Glucuronide-estriol; Estrone cytosol; estrone 3-glucosiduronic acid; Ethanol; Ezetimibe; Ezetimibe Glucuronide; Fe2+; Fe3+; Ferrichrome; Folate; Formate; D-Fructose; fluvastatin; fluvstatin-glucuronide; des-isopropyl-dihydro-fluvastatin-tetranor; des-isopropyl-dihydro-fluvastatin-tetranor-glucuronide; D-Galactose; galactitol; D-Glucosamine; gamma-butyrobetaine; glycolaldehyde; glycocholate; glucuronide-conjugate of 3-methoxy-acetaminophen; D-glucose; D-glucuronate; L-glutamine; Galantamine; Galantamine Glucuronide; L-glutamate; Glycine; Glycyl-L-asparagine; Glycyl-L-aspartate; glycine betaine; Glycerol; Glycerol 3-phosphate; Gly-Cys; Glycyl-L-glutamine; Glycyl-L-glutamate; Glycylleucine; Glycyl-L-methionine; Glycylphenylalanine; Glycylproline; Glycyl-L-tyrosine; Gemfibrozil; Gemfibrozil 1-O-Beta-Glucuronide; Gemfibrozil M1 (4-Ring Hydroxylated Metabolite); Gemfibrozil M2 (Benzyl Alcohol Metabolite); Gemfibrozil M3 (Benzoic Acid Metabolite); M3 Glucuronide; M2 Glucuronide; M1 Glucuronide; glucuronide-thiomethyl-acetaminophen conjugate; proton; Water; Hydrogen sulfide; L-histidine; Hesperetin; Hesperetin 3,7-Diglucuronide; Hesperetin 3-O-Glucuronide (Aglycone Of Hesperidin); Hesperetin 3-O-Sulfate; Hesperetin 3-O-Glucuronide 7-Sulfate; Hesperetin 7-O-Glucuronide (Aglycone Of Hesperidin); Hesperetin 7-O-Sulfate; Hesperetin 7-O-Glucuronide 3-Sulfate; ibuprofen-S; ibuprofen acyl glucuronide; L-isoleucine; Indomethacin; Indomethacin Glucuronide; Indinavir; Indanyl Glucuronide M1; Isosorbide 5-Mononitrate; Isosorbide 5-Mononitrate 2-Beta-D-Glucuronide; potassium; Ketoprofen (2-(3-Benzoylphenyl)Propionic Acid); Ketoprofen Glucuronide; D-lactate; L-lactate; L-leucine; Losartan-E3174/ losartan-M6; Losartan; Losartan-N1-glucuronide; Losartan-M4 (glucuronide derivative); Losartan-N2-glucuronide / Losartan-M7.
Boundary reactions, extracellular space, both ways: L-lysine; Maltose; Maltohexaose; maltotriose; D-Mannose; Midazolam; Midazolam Glucuronide; Midazolam-Glucuronide; D-Methionine; L-methionine; L-methionyl-L-alanine; L-methionine-R-sulfoxide; L-Methionine Sulfoxide; magnesium; Misonidazole; Misonidazole Glucuronide; Mn2+; D-Mannitol; Menaquinone 7; Menaquinone 8; Morphine; Morphine 3-Glucuronide; Morphine 6-Glucuronide; Metronidazole; Metronidazole Beta-D-Glucuronide; Sodium; Nicotinate; Nitrosochloramphenicol; Ammonium; Nisoldipine (M5); Nisoldipine (M5) Glucuronide; Norverapamil; Norverapamil Glucuronide; Nitrazepam, Benzalin, Neozepam; O2; O-Desmethylepigalantamine; O-Desmethylepigalantamine Glucuronide; O-Desmethylgalantamine; O-Desmethylgalantamine Glucuronide; Etravarine Monohydroxylated (M1, M2, M3); Etravarine Monohydroxylated Glucuronide (M7); P-Hydroxyphenobarbital; Phenobarbital O-Glucuronide; Ornithine; L-phenylalanine; Protoheme; p-hydroxyphenylpropionic acid; 3-(3-Hydroxyphenyl)Propionate Glucuronide; Phenacetin Glucuronide; hydrogenphosphate; (R)-Pantothenate; L-proline; Probenecid; Probenecid Acyl Beta-D-Glucuronide; Prontosil; Prontosil Glucuronide; Propranolol; Propranolol Glucuronide; Paroxetine Mi; Paroxetine Mii; Paroxetine Mii Glucuronide; Paroxetine Mi Glucuronide; Putrescine; pitavastatin; pitavastatin-glucuronide; pullulan (n=1200 repeat units, alpha-1,4 and alph-1,6 bounds); pravastatin; pravastatin glucuronide; Ubiquinone-8; R406; Lactam N-Glucuronide Of R406; R529; Glucuronide R529; Regorafenib; regorafenib-N-ß-glucuronide; Repaglinide; Repaglinide Acyl-Beta-D-Glucuronide; D-ribose; Riboflavin; SKF 104557 (N-Despropyl Ropinirole); SKF 104557 Carbamyl Glucuronide; SKF 96990; SKF 96990 Glucuronide; Hydroxy Ropinirole; SKF 89124 Glucuronide; rosuvastatin; rosuvastatin-glucuronide; Salicin; Sb-611855 (Intermediate Of M3); Sb_Y (Intermediate Of M4); D-glucitol; SCH 488128; SCH 57871; SCH 57871 Glucuronide; L-serine; Nw 1689 (N-Dealkylated Safinamide); Nw 1689 Acyl Glucuronide; Sulfathiazole; Sulfathiazole Glucuronide; simvastatin-acyl-glucuronide; 2-Sulfamoylacetylphenol; 2-Sulfamoylacetylphenol Glucuronide; simvastatin dihydroxy acid form; SN-38; SN38 glucuronide; sulfate; Spermidine; Sulfinpyrazone; Sulfinpyrazone Glucuronide; Sulfinpyrazone Sulfone; Sulfinpyrazone Sulfone Glucuronide; Sitagliptin; Sitagliptin M3 (Ether Glucuronide Conjugate Of A Hydroxylated Derivative); Sitagliptin M4 (N-Carbomyl Glucuronide Conjugate); Succinate; Sucrose; N-(2-Methyl-3-Chlorophenyl)-Anthranilic Acid; Taurine; taurocholate; taurochenodeoxycholate; Taurodeoxycholic acid; Troglitazone; Troglitazone Glucuronide; Thiamin; L-threonine; thiomethyl-sulphoxide-conjugate-acetaminophen; Tolfenamic Acid; Tolfenamic Acid 1A; Tolfenamic Acid 1B; Tolfenamic Acid 1X; Tolfenamic Acid 2; Tolfenamic Acid 2A; Tolfenamic Acid 3; Tolfenamic Acid 4; N-(2-Hydroxymethyl-3-Chlorophenyl)-Anthranilic Acid; N-(2-Hydroxymethyl-3-Chloro-4-Hydroxyphenyl)-Anthranilic Acid; N-(2-Formyl-3-Chlorophenyl) Anthranilic Acid; N-(2-Methyl-3- Chloro-4-Hydroxyphenyl)-Anthranilic Acid; Tolfenamic Acid M4A; N-(2-Methyl-3-Chloro-5-Hydroxyphenyl)-Anthranilic Acid; Tolfenamic Acid M5A; Tolfenamic Acid M5B; N-(2-Carboxy-3-Chlorophenyl)-Anthranilic Acid; N-(2-Methyl-3-Chloro-4-Metoxyphenyl)-Anthranilic Acid; Telmisartan; Telmisartan Glucuronide; thiomethyl-conjugate-acetaminophen; Tolcapone; Tolcapone N-Acetyl Amino Metabolite; Tolcapone N-Acetyl Amino Glucuronide.
Boundary reactions, extracellular space, both ways: Tolcapone Amine Derivative; Tolcapone Amine Glucuronide; Tolcapone 3-Beta-D-Glucuronide; Tempol 1-O-Glucuronide And 4-O-Glucoside; Tempol 4-O-Glucoside; Tempol 4-O-Glucuronide; Tempol Hydroxylamine; Trehalose; L-tryptophan; thiomethyl-sulphoxide-acetaminophen-glucuronide; L-tyrosine; uracil; Urea; L-valine; Xanthine; Zinc.

Subsystem: Exchange/demand reaction